One subsystem of lane122s000601_bin.7.o (franciscozorrilla/soil_auxo), a genome-scale metabolic model of an organism or community that the file does not name: 5 reactions and 4 genes.
The model file names no subsystems; reactions are grouped by the subsystem or pathway that their identifiers have in BiGG, VMH, KEGG or MetaCyc, so a group may be only a fragment of its pathway.

reaction | equation | compartment | EC | gene rule | PMID
Aconitate hydratase | Citrate ⇌ Isocitrate | cytosol | 4.2.1.3 | - | -
2-Oxogluterate dehydrogenase | 2-Oxoglutarate + CoA + NAD+ → CO2 + NADH + Succinyl-CoA | cytosol | 1.2.1.52, 1.2.4.2, 1.8.1.4, 2.3.1.61 | k141_633228_flag_1_multi_2_0000_len_1863_2 or (k141_162972_flag_1_multi_2_0000_len_2790_2 and k141_633228_flag_1_multi_2_0000_len_1863_2) | -
Fumarate reductase | 2-Demethylmenaquinol 8 + Fumarate → 2-Demethylmenaquinone 8 + Succinate | cytosol | 1.3.99.1 | - | -
Fumarase | Fumarate + H2O ⇌ L-Malate | cytosol | 4.2.1.2 | k141_116455_flag_1_multi_1_0000_len_1547_1 | -
Malate dehydrogenase | L-Malate + NAD+ ⇌ H+ + NADH + Oxaloacetate | cytosol | 1.1.1.299, 1.1.1.37 | k141_435629_flag_1_multi_3_0000_len_1767_1 | -

Genes: k141_633228_flag_1_multi_2_0000_len_1863_2, k141_162972_flag_1_multi_2_0000_len_2790_2, k141_116455_flag_1_multi_1_0000_len_1547_1, k141_435629_flag_1_multi_3_0000_len_1767_1

Subsystem: Citric Acid Cycle